UDP-N-acetylmuramoyl-pentapeptide biosynthesis I (meso-diaminopimelate containing) in Bifidobacterium animalis
Subsystem of YL2 (AGStecher/OMM12-Resource), a genome-scale metabolic model of Bifidobacterium animalis. It holds 9 reactions and 7 genes.

1. glutamate racemase (rxn00193_c0), EC 5.1.1.3
   L-Glutamate <-> D-Glutamate  (cytosol)
   Genes: QQQ89814_1

2. UDP-N-acetylmuramoyl-L-alanine:D-glutamate ligase(ADP-forming) (rxn02008_c0), EC 6.3.2.9
   ATP + D-Glutamate + UDP-N-acetylmuramoyl-L-alanine -> H+ + ADP + Phosphate + UDP-N-acetylmuramoyl-L-alanyl-D-glutamate  (cytosol)
   Genes: QQQ89873_1

3. Phosphoenolpyruvate:UDP-N-acetyl-D-glucosamine 1-carboxyvinyl-transferase (rxn00461_c0), EC 2.5.1.7
   Phosphoenolpyruvate + UDP-N-acetylglucosamine -> Phosphate + UDP-N-acetylglucosamine enolpyruvate  (cytosol)
   Genes: QQQ91061_1

4. UDP-N-acetylmuramate:NADP+ oxidoreductase (rxn02284_c0), EC 1.3.1.98, 1.1.1.158
   H+ + NADH + UDP-N-acetylglucosamine enolpyruvate -> NAD + UDP-MurNAc  (cytosol)
   Genes: QQQ90573_1

5. UDP-N-acetylmuramate:L-alanine ligase (ADP-forming) (rxn02286_c0), EC 6.3.2.8
   ATP + L-Alanine + UDP-MurNAc -> H+ + ADP + Phosphate + UDP-N-acetylmuramoyl-L-alanine  (cytosol)
   Genes: QQQ89876_1

6. UDP-N-acetylmuramate:NADP+ oxidoreductase (rxn02285_c0), EC 1.3.1.98, 1.1.1.158
   H+ + NADPH + UDP-N-acetylglucosamine enolpyruvate -> NADP + UDP-MurNAc  (cytosol)
   Genes: QQQ90573_1

7. D-AlanineD-Alanine ligase (ADP-forming) (rxn00851_c0), EC 6.3.2.4
   ATP + 2 D-Alanine -> H+ + ADP + Phosphate + Ala-Ala  (cytosol)
   Genes: QQQ89767_1

8. UDP-N-acetylmuramoyl-L-alanyl-D-glutamyl-L-lysine:alanyl-D-alanine ligase (ADP-forming) (rxn03140_c0), EC 6.3.2.10
   ATP + Ala-Ala + UDP-N-acetylmuramoyl-L-alanyl-D-glutamyl-L-lysine -> H+ + ADP + Phosphate + UDP-N-acetylmuramoyl-L-alanyl-D-glutamyl-L-lysyl-D-alanyl-D-alanine  (cytosol)
   Genes: QQQ89871_1

9. UDP-N-acetylmuramoyl-L-alanyl-D-glutamyl-meso-2,6-diaminoheptanedioate:D-alanyl-D-alanine ligase(ADP-forming) (rxn03164_c0), EC 6.3.2.10
   ATP + Ala-Ala + UDP-N-acetylmuramoyl-L-alanyl-D-gamma-glutamyl-meso-2-6-diaminopimelate -> H+ + ADP + Phosphate + UDP-N-acetylmuramoyl-L-alanyl-D-glutamyl-6-carboxy-L-lysyl-D-alanyl- D-alanine  (cytosol)
   Genes: QQQ89871_1

Genes: QQQ89814_1, QQQ91061_1, QQQ89767_1, QQQ89873_1, QQQ90573_1, QQQ89876_1, QQQ89871_1